Lysine metabolism in Enterococcus casseliflavus EC30
Subsystem of AGORA2 Enterococcus casseliflavus EC30, a genome-scale metabolic model of Enterococcus casseliflavus EC30, version 2.01. It holds 6 reactions and 4 genes.

1. Acetyl-L,L-diaminopimelate aminotransferase, EC 2.6.1.-
   2-Oxoglutarate + N6-Acetyl-LL-2,6-diaminoheptanedioate <=> N Acetyl L 2 amino 6 oxopimelate + L-glutamate  (cytosol)
   Genes: EGAG_RS11815

2. N-acetyl-L,L-diaminopimelate deacetylase irreversible
   H2O + N6-Acetyl-LL-2,6-diaminoheptanedioate => LL-2,6-Diaminoheptanedioate + Acetate  (cytosol)
   Genes: EGAG_RS10170

3. diaminopimelate epimerase, EC 5.1.1.7
   LL-2,6-Diaminoheptanedioate <=> meso-2,6-Diaminoheptanedioate  (cytosol)
   Genes: EGAG_RS10180

4. diaminopimelate decarboxylase, EC 4.1.1.20
   meso-2,6-Diaminoheptanedioate + H+ => CO2 + L-lysine  (cytosol)
   Genes: EGAG_RS10175

5. lysine decarboxylase, EC 4.1.1.18
   H+ + L-lysine => 1,5-Diaminopentane + CO2  (cytosol)

6. L-2-Amino-6-oxopimelate conversion to 2,3,4,5-Tetrahydrodipicolinate (spontaneous)
   L-2-Amino-6-oxopimelate => H2O + H+ + 2,3,4,5-Tetrahydrodipicolinate  (cytosol)

Genes: EGAG_RS11815, EGAG_RS10170, EGAG_RS10175, EGAG_RS10180